De Novo Triacylglycerol Biosynthesis TG(i-20:0/22:0/a-13:0) (PW165630)

Organism: Bos taurus
Category: Metabolic
Propagated by homology from PW041073

Reactions among these elements:
1. Dihydroxyacetone phosphate + NADH => Glycerol 3-phosphate + NAD; catalysed by Glycerol-3-phosphate dehydrogenase [NAD(+)], cytoplasmic (GPD1)
2. Isoeicosanoyl-CoA + Glycerol 3-phosphate => Coenzyme A + LysoPA(i-20:0/0:0); catalysed by Glycerol-3-phosphate acyltransferase (GNPAT)
3. LysoPA(i-20:0/0:0) + Docosanoyl-CoA => Coenzyme A + PA(i-20:0/22:0); catalysed by 1-Acyl-sn-glycerol-3-phosphate acyltransferase
4. PA(i-20:0/22:0) + Water => DG(i-20:0/22:0/0:0) + Phosphate; catalysed by Phosphatidate phosphatase
5. DG(i-20:0/22:0/0:0) + Anteisotridecanoyl-CoA => TG(i-20:0/22:0/a-13:0) + Coenzyme A; catalysed by Diacylglycerol O-acyltransferase

Proteins:
Glycerol-3-phosphate dehydrogenase [NAD(+)], cytoplasmic (GPD1, Q5EA88)

Metabolites:
Anteisotridecanoyl-CoA; Coenzyme A; DG(i-20:0/22:0/0:0); Dihydroxyacetone phosphate; Docosanoyl-CoA; Glycerol 3-phosphate; Hydrogen Ion; Isoeicosanoyl-CoA; LysoPA(i-20:0/0:0); NAD; NADH; PA(i-20:0/22:0); Phosphate; TG(i-20:0/22:0/a-13:0); Water

Description:
A triglyceride (TG, triacylglycerol, TAG, or triacylglyceride) is an ester derived from glycerol and three fatty acids. Triglycerides are the main constituents of body fat in humans and other animals, as well as vegetable fat. They are also present in the blood to enable the bidirectional transference of adipose fat and blood glucose from the liver, and are a major component of human skin oils. (Wikipedia) De novo biosynthesis of triglycerides is also known as the phosphatidic acid pathway, and it is mainly associated with the liver and adipose tissue. All membrane-localized enzymes are coloured dark green in the image. First, dihydroxyacetone phosphate (or glycerone phosphate) from glycolysis is used by the cytosolic enzyme glycerol-3-phosphate dehydrogenase [NAD(+)] to synthesize sn-glycerol 3-phosphate. Second, the mitochondrial outer membrane enzyme glycerol-3-phosphate acyltransferase esterifies an acyl-group to the sn-1 position of sn-glycerol 3-phosphate to form 1-acyl-sn-glycerol 3-phosphate (lysophosphatidic acid or LPA). The next three steps are localized to the endoplasmic reticulum membrane. The enzyme 1-acyl-sn-glycerol-3-phosphate acyltransferase converts LPA into phosphatidic acid (1,2-diacyl-sn-glycerol 3-phosphate) by esterifying an acyl-group to the sn-2 position of the glycerol backbone. Next, magnesium-dependent phosphatidate phosphatase catalyzes the conversion of phosphatidic acid into diacylglycerol. Last, the enzyme diacylglycerol O-acyltransferase synthesizes triacylglycerol from diacylglycerol and a fatty acyl-CoA.